# Cationic antimicrobial peptide (CAMP) resistance - Vibrio cholerae O27 10432-62
KEGG pathway vcz01503
Organism: Vibrio cholerae O27 10432-62 (Prokaryotes > Bacteria > other Gammaproteobacteria > Vibrio)
Derived from the reference map by orthology, which does not show that the pathway is active here.
Class: Human Diseases > Drug resistance: antimicrobial

## Interactions and regulation (reference wiring, genes placed by orthology)
* VAB027_203 [cpxA] activates VAB027_204 [cpxR].
* VAB027_204 [cpxR] induces expression of VAB027_3488 [amiABC], VAB027_966 [ldtA_B_C_E], VAB027_3276 [degP], dsbA and VAB027_2938 [PPIA].
* VAB027_2331 [sapD] binds VAB027_2329 [sapB].
* VAB027_2332 [sapF] binds VAB027_2330 [sapC].
* VAB027_3696 [acrA]/VAB027_1551 [acrA] binds VAB027_3697 [acrB].
* The complex of VAB027_3696 [acrA]/VAB027_1551 [acrA] + VAB027_3697 [acrB] binds VAB027_3062 [tolC]/VAB027_2206 [tolC].
* lpxA activates KDO2-lipid A.

## Genes
* VAB027_1030: hypothetical protein [K03760; EC 2.7.8.43]
* VAB027_2329: binding--dependent transport system inner membrane component family protein [K19227]
* VAB027_2330: binding--dependent transport system inner membrane component family protein [K19228]
* VAB027_2331: hypothetical protein [K19229]
* VAB027_2332: ABC transporter family protein [K19230]
* VAB027_203: HAMP domain protein [K07640; EC 2.7.13.3]
* VAB027_204: hypothetical protein [K07662]
* VAB027_3488: N-acetylmuramoyl-L-alanine amidase family protein [K01448; EC 3.5.1.28]
* VAB027_966: L,D-transpeptidase catalytic domain protein [K19236]
* VAB027_3276: peptidase Do family protein [K04771; EC 3.4.21.107]
* dsbA (VAB027_23): disulfide interchange protein DsbA [K03673; EC 1.8.4.15]
* VAB027_2938: cyclophilin type peptidyl-prolyl cis-trans isomerase/CLD family protein [K03767; EC 5.2.1.8]
* VAB027_3696: efflux transporter, RND family, MFP subunit [K03585]
* VAB027_1551: efflux transporter, RND family, MFP subunit [K03585]
* VAB027_3697: acrB/AcrD/AcrF family protein [K18138]
* VAB027_3062: type I secretion outer membrane, TolC family protein [K12340]
* VAB027_2206: outer membrane efflux family protein [K12340]
* lpxA (VAB027_2889): acyl-[acyl-carrier-protein]-UDP-N-acetylglucosamine O-acyltransferase [K00677; EC 2.3.1.129]
